Porphyrin and chlorophyll metabolism in Thioalkalivibrio versutus
Subsystem of KBase model GCF_001020955.1, a genome-scale metabolic model of Thioalkalivibrio versutus. It holds 36 reactions and 27 genes.
The model file names no subsystems; reactions are grouped by the subsystem or pathway that their identifiers have in BiGG, VMH, KEGG or MetaCyc, so a group may be only a fragment of its pathway.

- 4 H+ + UroporphyrinogenI ⇌ 4 CO2 + CoproporphyrinogenI in the cytosol. Uroporphyrinogen I carboxy-lyase (EC 4.1.1.37), encoded by TVD_RS01790.
- S-Adenosyl-L-methionine + Precorrin 2 ⇌ S-Adenosyl-homocysteine + H+ + Precorrin 3A in the cytosol. S-Adenosyl-L-methionine:precorrin-4 C20-methyltransferase (EC 2.1.1.130), encoded by TVD_RS04735.
- S-Adenosyl-L-methionine + Cobalt-precorrin 4 ⇌ S-Adenosyl-homocysteine + H+ + Cobalt-precorrin 5 in the cytosol. cobalt-precorrin-4 methyltransferase (EC 2.1.1.133), encoded by TVD_RS04760.
- S-Adenosyl-L-methionine + Precorrin 4 ⇌ S-Adenosyl-homocysteine + H+ + Precorrin 5 in the cytosol. S-adenosyl-L-methionine:precorrin-4 C11 methyltransferase (EC 2.1.1.133), encoded by TVD_RS04760.
- S-Adenosyl-L-methionine + Precorrin 3B ⇌ S-Adenosyl-homocysteine + 2 H+ + Precorrin 4 in the cytosol. S-Adenosyl-L-methionine:precorrin-3B C17-methyltransferase (EC 2.1.1.131), encoded by TVD_RS04755 and TVD_RS04740.
- S-Adenosyl-L-methionine + Cobalt-precorrin 3 ⇌ S-Adenosyl-homocysteine + Cobalt-precorrin 4 in the cytosol. precorrin-3B C17-methyltransferase (EC 2.1.1.131), encoded by TVD_RS04755 and TVD_RS04740.
- H2O + Cobalt-precorrin 5 ⇌ Acetaldehyde + Cobalt-precorrin 5B in the cytosol. cobalt-precorrin 5A acylhydrolase (EC 3.7.1.12), encoded by TVD_RS04755.
- 2 5-Aminolevulinate → 2 H2O + H+ + Porphobilinogen in the cytosol. 5-aminolevulinate hydro-lyase (adding 5-aminolevulinate and cyclizing; porphobilinogen-forming) (EC 4.2.1.24), encoded by TVD_RS01245.
- H2O + 4 Porphobilinogen → 4 NH3 + Hydroxymethylbilane in the cytosol. porphobilinogen:(4-[2-carboxyethyl]-3-[carboxymethyl]pyrrol-2-yl)methyltransferase (hydrolysing) (EC 2.5.1.61, 4.3.1.8), encoded by TVD_RS13435.
- Hydroxymethylbilane ⇌ H2O + UroporphyrinogenIII in the cytosol. Hydroxymethylbilane hydro-lyase(cyclizing) (EC 4.2.1.75), encoded by TVD_RS13440 and TVD_RS03440.
- 4 H+ + UroporphyrinogenIII ⇌ 4 CO2 + CoproporphyrinogenIII in the cytosol. Uroporphyrinogen-III carboxy-lyase (EC 4.1.1.37), encoded by TVD_RS01790.
- 2 S-Adenosyl-L-methionine + CoproporphyrinogenIII ⇌ 2 CO2 + 2 L-Methionine + ProtoporphyrinogenIX + 2 5'-Deoxyadenosine in the cytosol. coproporphyrinogen-III:S-adenosyl-L-methionine oxidoreductase(decarboxylating) (EC 1.3.98.3, 1.3.99.22), encoded by TVD_RS07355.
- O2 + 2 H+ + CoproporphyrinogenIII ⇌ 2 H2O + 2 CO2 + ProtoporphyrinogenIX in the cytosol. Coproporphyrinogen:oxygen oxidoreductase(decarboxylating) (EC 1.3.3.3), encoded by TVD_RS01250.
- 3 O2 + 2 ProtoporphyrinogenIX → 6 H2O + 2 Protoporphyrin in the cytosol. Protoporphyrinogen-IX:oxygen oxidoreductase (EC 1.3.3.4), no gene assigned.
- Protoporphyrin + Fe2+ ⇌ Heme + 2 H+ in the cytosol. protoheme ferro-lyase (protoporphyrin-forming) (EC 4.99.1.1), encoded by TVD_RS01625.
- H+ + L-Threonine phosphate → CO2 + (R)-1-Aminopropan-2-yl phosphate in the cytosol. L-threonine-O-3-phosphate carboxy-lyase (EC 4.1.1.81), encoded by TVD_RS07090.
- ATP + (R)-1-Aminopropan-2-yl phosphate + Adenosylcobyric acid ⇌ ADP + Phosphate + H+ + Adenosyl cobinamide phosphate in the cytosol. adenosylcobyric acid:(R)-1-aminopropan-2-yl phosphate ligase (EC 6.3.1.10), encoded by TVD_RS07095.
- ATP + Adenosyl cobinamide ⇌ ADP + H+ + Adenosyl cobinamide phosphate in the cytosol. Adenosyl cobinamide kinase (EC 2.7.1.156), encoded by TVD_RS07080.
- GTP + Adenosyl cobinamide phosphate ⇌ PPi + H+ + Adenosylcobinamide-GDP in the cytosol. Adenosyl cobinamide phosphate guanyltransferase (EC 2.7.7.62), encoded by TVD_RS07080.
- alpha-Ribazole + Adenosylcobinamide-GDP ⇌ H+ + GMP + Calomide in the cytosol. Adenosylcobalamin 5'-phosphate synthase (EC 2.7.8.26), encoded by TVD_RS07065.
- GTP + Adenosyl cobinamide ⇌ GDP + H+ + Adenosyl cobinamide phosphate in the cytosol. rxn04413 (EC 2.7.1.156), encoded by TVD_RS07080.
- 5-Aminolevulinate ⇌ L-Glutamate1-semialdehyde in the cytosol. (S)-4-Amino-5-oxopentanoate 4,5-aminomutase (EC 5.4.3.8), encoded by TVD_RS11980.
- NADPH + H+ + L-Glutamyl-tRNA-Glu ⇌ NADP + L-Glutamate1-semialdehyde + tRNA-Glu in the cytosol. L-glutamate-semialdehyde: NADP+ oxidoreductase(L-glutamyl-tRNA(Glu)-forming) (EC 1.2.1.70), encoded by TVD_RS12105.
- ATP + L-Glutamate + tRNA-Glu → PPi + AMP + H+ + L-Glutamyl-tRNA-Glu in the cytosol. L-Glutamate:tRNA(Glu) ligase (AMP-forming) (EC 6.1.1.17, 6.1.1.24), encoded by TVD_RS04790.
- 2 H+ + Cobalt-precorrin 8 ⇌ Cobyrinate in the cytosol. precorrin-8X methylmutase (EC 5.4.1.2, 5.4.99.60), encoded by TVD_RS04730.
- FMNH2 + 2 Cob(II)yrinate diamide ⇌ FMN + 3 H+ + 2 Cob(I)yrinate diamide in the cytosol. cob(II)yrinic acid-a,c-diamide:FMN oxidoreductase (EC 1.16.8.1), encoded by TVD_RS07100.
- ATP + H+ + Cob(I)yrinate diamide ⇌ Triphosphate + Adenosyl cobyrinate diamide in the cytosol. ATP:cob(I)yrinic acid-a,c-diamide Cobeta-adenosyltransferase (EC 2.5.1.17), encoded by TVD_RS04695.
- ATP + H+ + Cobinamide ⇌ Triphosphate + Adenosyl cobinamide in the cytosol. ATP:cobinamide Cobeta-adenosyltransferase (EC 2.5.1.17), encoded by TVD_RS04695.
- ATP + 1-Aminopropan-2-ol + Adenosylcobyric acid ⇌ ADP + Phosphate + H+ + Adenosyl cobinamide in the cytosol. adenosylcobyric acid:(R)-1-aminopropan-2-ol ligase (ADP-forming) (EC 6.3.1.10), encoded by TVD_RS07095.
- 4 H2O + 4 ATP + 4 L-Glutamine + Adenosyl cobyrinate diamide ⇌ 4 ADP + 4 Phosphate + 4 L-Glutamate + 4 H+ + Adenosylcobyric acid in the cytosol. adenosylcobyric acid synthase (glutamine-hydrolysing) (EC 6.3.5.10), encoded by TVD_RS07085.
- Nicotinate ribonucleotide + Dimethylbenzimidazole ⇌ H+ + Niacin + alpha-Ribazole 5'-phosphate in the cytosol. Nicotinate-nucleotide:dimethylbenzimidazole phospho-D-ribosyltransferase (EC 2.4.2.21), encoded by TVD_RS07075.
- H2O + alpha-Ribazole 5'-phosphate → Phosphate + alpha-Ribazole in the cytosol. alpha-ribazole 5-phosphate phosphatase (EC 3.1.3.73), encoded by TVD_RS01185 and TVD_RS07070.
- 2 H+ + Siroheme ⇌ Sirohydrochlorin + Fe2+ in the cytosol. S-Adenosyl-L-methionine:uroporphyrin-III C-methyltransferase (EC 4.99.1.4), encoded by TVD_RS03435.
- 3 H+ + Precorrin 8 ⇌ Hydrogenobyrinate in the cytosol. Precorrin 8X 11,12-methylmutase (EC 5.4.1.2, 5.4.99.61), encoded by TVD_RS04730.
- NAD + Precorrin 2 → NADH + 2 H+ + Sirohydrochlorin in the cytosol. S-Adenosyl-L-methionine:uroporphyrin-III C-methyltransferase (EC 1.3.1.76), no gene assigned.
- 2 H2O + 4 fe3 → O2 + 4 H+ + 4 Fe2+ in the cytosol. Fe(II):oxygen oxidoreductase (EC 1.16.3.1), no gene assigned.

Genes: TVD_RS01790, TVD_RS04760, TVD_RS07095, TVD_RS04735, TVD_RS13435, TVD_RS13440, TVD_RS03440, TVD_RS04695, TVD_RS04790, TVD_RS01245, TVD_RS07090, TVD_RS07080, TVD_RS11980, TVD_RS07085, TVD_RS04730, TVD_RS07355, TVD_RS04755, TVD_RS07100, TVD_RS01185, TVD_RS07070, TVD_RS01250, TVD_RS07065, TVD_RS04740, TVD_RS07075, TVD_RS03435, TVD_RS12105, TVD_RS01625